Nucleotide Metabolism in an organism or community that the file does not name
Subsystem of P3_A9 (Mvgnu/glyclact), a genome-scale metabolic model of an organism or community that the file does not name. It holds 34 reactions and 12 genes.
The model file names no subsystems; reactions are grouped by the subsystem or pathway that their identifiers have in BiGG, VMH, KEGG or MetaCyc, so a group may be only a fragment of its pathway.

1. Adenylate kinase (Inorganic triphosphate), EC 2.7.4.3
   AMP + Inorganic triphosphate <=> ADP + Diphosphate  (cytosol)
   Genes: IEIDKBMP_06017

2. Adenylate kinase (Inorganic triphosphate)
   AMP + Inorganic triphosphate <=> ADP + Diphosphate  (cytosol)
   Genes: IEIDKBMP_06017

3. Aspartate carbamoyltransferase
   L-Aspartate + Carbamoyl phosphate => N-Carbamoyl-L-aspartate + H+ + Phosphate  (cytosol)
   Genes: IEIDKBMP_03925

4. ATP pyridoxal 5'-phosphotransferase
   ATP + Pyridoxamine => ADP + Pyridoxamine 5'-phosphate + H+  (cytosol)
   Genes: IEIDKBMP_05065

5. DTTP cytidine 5'-phosphotransferase
   Cytidine + DTTP <=> CMP + DTDP + H+  (cytosol)
   Genes: IEIDKBMP_05612

6. NAD kinase dTTP
   DTTP + NAD+ <=> DTDP + NADP+ + H+  (cytosol)
   Genes: IEIDKBMP_04738

7. CMP deaminase, EC 3.5.4.12
   CMP + H2O + H+ => Ammonium + UMP  (cytosol)
   Genes: IEIDKBMP_05428

8. CTP synthase  NH3, EC 6.3.4.2
   ATP + Ammonium + UTP => ADP + CTP + 2 H+ + Phosphate  (cytosol)
   Genes: IEIDKBMP_06188

9. Cytidine kinase (ATP)
   ATP + Cytidine => ADP + CMP + H+  (cytosol)
   Genes: IEIDKBMP_05612

10. Cytidine kinase (GTP)
   Cytidine + GTP => CMP + GDP + H+  (cytosol)
   Genes: IEIDKBMP_05612

11. Cytidylate kinase (dCMP,dGTP)
   Cytidine + DGTP <=> CMP + DGDP + H+  (cytosol)
   Genes: IEIDKBMP_05612

12. DATP cytidine 5'-phosphotransferase
   Cytidine + DATP => CMP + DADP + H+  (cytosol)
   Genes: IEIDKBMP_05612

13. Deoxyadenosine kinase
   ATP + Deoxyadenosine => ADP + DAMP + H+  (cytosol)
   Genes: IEIDKBMP_03942

14. DATP uridine 5'-phosphotransferase
   DATP + Uridine => DADP + UMP + H+  (cytosol)
   Genes: IEIDKBMP_05612

15. DCTP cytidine 5'-phosphotransferase
   Cytidine + DCTP => CMP + DCDP + H+  (cytosol)
   Genes: IEIDKBMP_05612

16. ATP deoxyguanosine 5'-phosphotransferase
   ATP + Deoxyguanosine => ADP + DGMP + H+  (cytosol)
   Genes: IEIDKBMP_03942

17. DGTP uridine 5'-phosphotransferase
   DGTP + Uridine => DGDP + UMP + H+  (cytosol)
   Genes: IEIDKBMP_05612

18. DTTP uridine 5'-phosphotransferase
   DTTP + Uridine => DTDP + UMP + H+  (cytosol)
   Genes: IEIDKBMP_05612

19. DUTP cytidine 5'-phosphotransferase
   Cytidine + DUTP => CMP + DUDP + H+  (cytosol)
   Genes: IEIDKBMP_05612

20. DUTP uridine 5'-phosphotransferase
   DUTP + Uridine => DUDP + UMP + H+  (cytosol)
   Genes: IEIDKBMP_05612

21. 5-Methylcytosine aminohydrolase, EC 3.5.4.1
   5-Methylcytosine + H2O + H+ => Ammonium + Thymine  (cytosol)
   Genes: IEIDKBMP_06214

22. Purine-nucleoside phosphorylase (Deoxyinosine)
   Deoxyinosine + Phosphate <=> 2-Deoxy-D-ribose 1-phosphate + Hypoxanthine  (cytosol)

23. Deoxyuridine phosphorylase
   Deoxyuridine + Phosphate <=> 2-Deoxy-D-ribose 1-phosphate + Uracil  (cytosol)
   Genes: IEIDKBMP_01205

24. Pyrimidine-nucleoside phosphorylase (cytosine)
   Cytidine + Phosphate <=> Cytosine + Alpha-D-Ribose 1-phosphate  (cytosol)
   Genes: IEIDKBMP_01205

25. Pyrimidine-nucleoside phosphorylase (uracil)
   Phosphate + Uridine => Alpha-D-Ribose 1-phosphate + Uracil  (cytosol)
   Genes: IEIDKBMP_01205

26. Thymidine kinase (ATP:thymidine)
   ATP + Thymidine => ADP + DTMP + H+  (cytosol)
   Genes: IEIDKBMP_03666

27. UTP cytidine 5'-phosphotransferase
   Cytidine + UTP => CMP + UDP + H+  (cytosol)
   Genes: IEIDKBMP_05612

28. DCTP uridine 5'-phosphotransferase
   DCTP + Uridine => DCDP + UMP + H+  (cytosol)
   Genes: IEIDKBMP_05612

29. UTP uridine 5'-phosphotransferase
   Uridine + UTP => UDP + UMP + H+  (cytosol)
   Genes: IEIDKBMP_05612

30. Uridine kinase (ATP:Uridine)
   ATP + Uridine => ADP + UMP + H+  (cytosol)
   Genes: IEIDKBMP_05612

31. Uridine kinase (GTP:Uridine)
   GTP + Uridine => GDP + UMP + H+  (cytosol)
   Genes: IEIDKBMP_05612

32. Uridine kinase (ITP:Uridine)
   ITP + Uridine => IDP + UMP + H+  (cytosol)
   Genes: IEIDKBMP_05612

33. Deoxyuridine kinase (ATP:Deoxyuridine)
   ATP + Deoxyuridine => ADP + DUMP + H+  (cytosol)
   Genes: IEIDKBMP_03666

34. 5'-nucleotidase (dUMP)
   DUMP + H2O => Deoxyuridine + Phosphate  (cytosol)
   Genes: IEIDKBMP_03440 or IEIDKBMP_03666